Pathway: Sphingolipid metabolism - Providencia stuartii ATCC 33672
KEGG pathway psx00600
Organism: Providencia stuartii ATCC 33672 (Prokaryotes > Bacteria > Enterobacteria > Providencia)
Derived from the reference map by orthology, which does not show that the pathway is active here.
Class: Metabolism > Lipid metabolism

Reactions
- Sulfatide => Galactosylceramide. Sulfatide + H2O <=> Galactosylceramide + Sulfate (R04856, EC 3.1.6.1). Catalysed by arylsulfatase: atsA (DR96_2521).
- Gangliotriaosylceramide-II3 sulfate => Lactosylceramide sulfate. Gangliotriaosylceramide-II3 sulfate + H2O <=> Lactosylceramide sulfate + N-Acetyl-D-galactosamine (R12963, EC 3.2.1.52). Catalysed by hexosaminidase: DR96_187, chb (DR96_2383).
- Globoside => alpha-D-Galactosyl-(1->4)-beta-D-galactosyl-(1->4)-beta-D-glucosyl-(1<->1)-ceramide. alpha-D-Galactosyl-(1->4)-beta-D-galactosyl-(1->4)-beta-D-glucosyl-(1<->1)-ceramide + N-Acetyl-D-galactosamine <=> Globoside + H2O (R04184, EC 3.2.1.52). Catalysed by hexosaminidase: DR96_187, chb.
- N-Acetyl-D-galactosaminyl-(N-acetylneuraminyl)-D-galactosyl-D-glucosylceramide => GM3. N-Acetyl-D-galactosaminyl-(N-acetylneuraminyl)-D-galactosyl-D-glucosylceramide + H2O <=> GM3 + N-Acetyl-D-galactosamine (R04586, EC 3.2.1.52). Catalysed by hexosaminidase: DR96_187, chb.
- GA2 => Lactosylceramide. GA2 + H2O <=> Lactosylceramide + N-Acetyl-D-galactosamine (R03492, EC 3.2.1.52). Catalysed by hexosaminidase: DR96_187, chb.
